One subsystem of 1177117.3 (emmamglass/ProbioticsAndWomensHealth), a genome-scale metabolic model of Vreelandella stevensii S18214: 8 reactions and 11 genes.
The model file names no subsystems; reactions are grouped by the subsystem or pathway that their identifiers have in BiGG, VMH, KEGG or MetaCyc, so a group may be only a fragment of its pathway.
The model names genes by KEGG entries, such as psed:DM292_00360. These are probably homologs, not this organism's own genes.

- Bactoprenyl diphosphate + H2O → Undecaprenylphosphate + Phosphate + 2 H+ in the cytosol. Undecaprenyl-diphosphate phosphohydrolase (EC 3.6.1.27), encoded by psed:DM292_00360 or hag:BB497_04100 or hhh:CLM76_04065 or tmai:FVE67_06405.
- UDPMurAc(oyl-L-Ala-D-gamma-Glu-L-Lys-D-Ala-D-Ala) + Undecaprenylphosphate ⇌ MurAc(oyl-L-Ala-D-gamma-Glu-L-Lys-D-Ala-D-Ala)-diphospho- undecaprenol + UMP in the cytosol. Udpmurac(Oyl-L-Ala-D-Gamma-Glu-L-Lys-D-Ala-D-Ala):Undecaprenyl-Phosphate Phospho-N-Acetylmuramoyl-Pentapeptide-Transferase (EC 2.7.8.13), encoded by hhh:CLM76_16870.
- UDP-N-acetylmuramoyl-L-alanyl-D-glutamyl-6-carboxy-L-lysyl-D-alanyl- D-alanine + Undecaprenylphosphate ⇌ UMP + Undecaprenyl-diphospho-N-acetylmuramoyl-L-alanyl-D-glutamyl-meso-2-6-diaminopimeloyl-D-alanyl-D-alanine in the cytosol. Udp-N-Acetylmuramoyl-L-Alanyl-Gamma-D-Glutamyl-Meso-2,6-Diaminopimeloyl-D-Alanyl-D-Alanine:Undecaprenyl-Phosphate Phospho-N-Acetylmuramoyl-Pentapeptide-Transferase (EC 2.7.8.13), encoded by hhh:CLM76_16870.
- Undecaprenyl-diphospho-N-acetylmuramoyl-L-alanyl-D-glutamyl-meso-2-6-diaminopimeloyl-D-alanyl-D-alanine + UDP-N-acetylglucosamine ⇌ Undecaprenyl-diphospho-N-acetylmuramoyl--N-acetylglucosamine-L-ala-D-glu-meso-2-6-diaminopimeloyl-D-ala-D-ala + UDP in the cytosol. Udp-N-Acetyl-D-Glucosamine:Undecaprenyl-Diphospho-N-Acetylmuramoyl-L-Alanyl-Gamma-D-Glutamyl-Meso-2,6-Diaminopimeloyl-D-Alanyl-D-Alanine 4-Beta-N-Acetylglucosaminlytransferase (EC 2.4.1.227), encoded by lxy:O159_16300 or hhh:CLM76_16855.
- MurAc(oyl-L-Ala-D-gamma-Glu-L-Lys-D-Ala-D-Ala)-diphospho- undecaprenol + UDP-N-acetylglucosamine ⇌ Undecaprenyl-diphospho-N-acetylmuramoyl-(N-acetylglucosamine)-L-alanyl-gamma-D-glutamyl-L-lysyl-D-alanyl-D-alanine + UDP in the cytosol. Udp-N-Acetyl-D-Glucosamine:N-Acetyl-Alpha-D-Muramyl(Oyl-L-Ala-Gamma-D-Glu-L-Lys-D-Ala-D-Ala)-Diphosphoundecaprenol 4-Beta-N-Acetylglucosaminlytransferase (EC 2.4.1.227), encoded by lxy:O159_16300 or hhh:CLM76_16855.
- UDP-N-acetylmuramoyl-L-alanyl-D-glutamyl-L-lysine + ATP + Ala-Ala ⇌ UDP-N-acetylmuramoyl-L-alanyl-D-glutamyl-L-lysyl-D-alanyl-D-alanine + ADP + Phosphate + H+ in the cytosol. Udp-N-Acetylmuramoyl-L-Alanyl-D-Glutamyl-L-Lysine:Alanyl-D-Alanine Ligase (Adp-Forming) (EC 6.3.2.10), encoded by thu:AC731_011185 or hhh:CLM76_16875 or halk:CUU95_12670 or hmo:HM1_1592.
- ATP + L-Lysine + UDP-N-acetylmuramoyl-L-alanyl-D-glutamate → UDP-N-acetylmuramoyl-L-alanyl-gamma-D-glutamyl-L-lysine + ADP + Phosphate + H+ in the cytosol. UDP-N-acetylmuramoyl-L-alanyl-D-glutamate:L-lysine ligase (EC 6.3.2.7), no gene assigned.
- ATP + Ala-Ala + UDP-N-acetylmuramoyl-L-alanyl-gamma-D-glutamyl-L-lysine → UDPMurAc(oyl-L-Ala-D-gamma-Glu-L-Lys-D-Ala-D-Ala) + ADP + Phosphate + H+ in the cytosol. UDP-N-acetylmuramoyl-L-alanyl-D-glutamyl-L-lysine:alanyl-D-alanine (EC 6.3.2.10), no gene assigned.

Subsystem: Peptidoglycan biosynthesis